Sulfur metabolism in Campylobacter jejuni subsp jejuni ICDCCJ07002
Subsystem of AGORA2 Campylobacter jejuni subsp jejuni ICDCCJ07002, a genome-scale metabolic model of Campylobacter jejuni subsp jejuni ICDCCJ07002, version 2.01. It holds 6 reactions and 8 genes.

1. S-Alkyl-L-cysteine S-oxide alkyl-sulfenate-lyase (ACOASL)
   S-Alkyl-L-cysteine S-oxide <-> 2-aminoacrylic acid + Alkyl sulfenate  (cytosol)
   Genes: H840_RS04280 or WP_002855396.1

2. thiol-containing-reductant:hydroperoxide oxidoreductase (H2O2OR)
   2 Aryl thiol + Hydroperoxide <-> Water + alcohol + Oxidized thiol-containing reductant (R-S-S-R)  (cytosol)
   Genes: WP_002854561.1

3. 2-mercaptoethanesulfonate,acetoacetate:NADP+ oxidoreductase (MESAAOR)
   Acetoacetate + Coenzyme M + Nicotinamide adenine dinucleotide phosphate <-> Carbon dioxide + Nicotinamide adenine dinucleotide phosphate - reduced + 2-(2-Oxopropylthio)ethanesulfonate  (cytosol)
   Genes: WP_010790753.1

4. 3-Phosphoadenylylsulfate:triglucosyl-1-O-alkyl-2-O-acylglycerol 6-sulfotransferase (TGAAGST)
   alpha-D-Glucosyl-1,6-alpha-D-glucosyl-1,6-alpha-D-glucosyl-1,3-1-O- alkyl-2-O-acylglycerol + Phosphoadenosine phosphosulfate <-> 6-Sulfo-alpha-D-glucosyl-1,6-alpha-D-glucosyl-1,6-alpha-D-glucosyl- 1,3-1-O-alkyl-2-O-acylglycerol + proton + adenosine 3,5-bismonophosphate(4-)  (cytosol)
   Genes: WP_002869424.1

5. Thioredoxin reductase (EC 1.8.1.9) (TRDRr)
   proton + Nicotinamide adenine dinucleotide phosphate - reduced + Oxidized thioredoxin <-> Nicotinamide adenine dinucleotide phosphate + Reduced thioredoxin  (cytosol)
   Genes: H840_RS02460 or H840_RS00640

6. Thiosulfate thiol sulfurtransferase (TSULST)
   2 Reduced glutathione + thiosulfate(2-) <-> Oxidized glutathione + Hydrogen sulfide + Sulfite  (cytosol)
   Genes: H840_RS02155